A KEGG organism pathway
Organism: Burkholderia ambifaria MC40-6 (Prokaryotes > Bacteria > Betaproteobacteria > Burkholderia)
Genes are placed on KEGG's reference pathway by orthology. The organism may not use every step.

Reactions
- 5-Oxopentanoate <=> Glutarate. 5-Oxopentanoate + NAD+ + H2O <=> Glutarate + NADH + H+ (R02401, EC 1.2.1.20). Catalysed by succinate-semialdehyde dehydrogenase / glutarate-semialdehyde dehydrogenase: BamMC406_4298, BamMC406_6049, BamMC406_5242, BamMC406_4662.
- Glutarate => Glutaryl-CoA. Glutarate + Succinyl-CoA <=> Glutaryl-CoA + Succinate (R13035, EC 2.8.3.-). Catalysed by glutaryl-CoA transferase: BamMC406_1321.
- Glutaryl-CoA => Crotonoyl-CoA. Glutaryl-CoA + Electron-transferring flavoprotein <=> Crotonoyl-CoA + Reduced electron-transferring flavoprotein + CO2 (R02488, EC 1.3.8.6). Catalysed by glutaryl-CoA dehydrogenase: BamMC406_0711.
- Crotonoyl-CoA => (S)-3-Hydroxybutanoyl-CoA. (S)-3-Hydroxybutanoyl-CoA <=> Crotonoyl-CoA + H2O (R03026, EC 4.2.1.17). Catalysed by enoyl-CoA hydratase: BamMC406_0474.
- Acetoacetyl-CoA => Acetyl-CoA. 2 Acetyl-CoA <=> CoA + Acetoacetyl-CoA (R00238, EC 2.3.1.16, 2.3.1.9). Catalysed by acetyl-CoA C-acetyltransferase: BamMC406_5725, BamMC406_5531, BamMC406_1701, BamMC406_2691, BamMC406_1822.
- L-Lysine <=> D-Lysine (R00460, EC 5.1.1.10). Catalysed by amino-acid racemase: BamMC406_2053.
- D-Lysine <=> 6-Amino-2-oxohexanoate (R13034). Catalysed by D-lysine oxidase: BamMC406_0742, BamMC406_4962.
- Delta1-Piperideine-2-carboxylate => L-Pipecolate. L-Pipecolate + NADP+ <=> Delta1-Piperideine-2-carboxylate + NADPH + H+ (R02203, EC 1.5.1.1, 1.5.1.21). Catalysed by delta1-piperideine-2-carboxylate reductase: BamMC406_4028; 1-piperideine-2-carboxylate/1-pyrroline-2-carboxylate reductase [NAD(P)H]: BamMC406_4240.
- L-2-Aminoadipate 6-semialdehyde <=> L-2-Aminoadipate (R13037). Catalysed by L-aminoadipate-semialdehyde dehydrogenase: BamMC406_5160.
- (R)-2-Hydroxyglutarate <=> 2-Oxoglutarate (R13036, EC 1.1.-.-). Catalysed by (R)-2-hydroxyglutarate dehydrogenase: BamMC406_5809.
- [Dihydrolipoyllysine-residue succinyltransferase] S-glutaryldihydrolipoyllysine => Glutaryl-CoA. Glutaryl-CoA + Enzyme N6-(dihydrolipoyl)lysine <=> CoA + [Dihydrolipoyllysine-residue succinyltransferase] S-glutaryldihydrolipoyllysine (R02571, EC 2.3.1.61). Catalysed by 2-oxoglutarate dehydrogenase E2 component (dihydrolipoamide succinyltransferase): BamMC406_1431.
- Enzyme N6-(dihydrolipoyl)lysine => Enzyme N6-(lipoyl)lysine. Enzyme N6-(dihydrolipoyl)lysine + NAD+ <=> Enzyme N6-(lipoyl)lysine + NADH + H+ (R07618, EC 1.8.1.4). Catalysed by dihydrolipoyl dehydrogenase: BamMC406_1137, BamMC406_1432, BamMC406_2045.
- D-Lysine <=> 6-Amino-2-oxohexanoate. D-Lysine + 2-Oxo acid <=> 6-Amino-2-oxohexanoate + D-Amino acid (R02851, EC 2.6.1.21). Catalysed by D-alanine transaminase: BamMC406_2804.
- Delta1-Piperideine-2-carboxylate => L-Pipecolate. L-Pipecolate + NAD+ <=> Delta1-Piperideine-2-carboxylate + NADH + H+ (R02201, EC 1.5.1.1). Catalysed by 1-piperideine-2-carboxylate/1-pyrroline-2-carboxylate reductase [NAD(P)H]: BamMC406_4240.
- 4-Trimethylammoniobutanal => 4-Trimethylammoniobutanoate. 4-Trimethylammoniobutanal + NAD+ + H2O <=> 4-Trimethylammoniobutanoate + NADH + H+ (R03283, EC 1.2.1.3). Catalysed by aldehyde dehydrogenase (NAD+): BamMC406_2328, BamMC406_3376, BamMC406_1677, BamMC406_4653, BamMC406_5858, BamMC406_6066, BamMC406_5628.
- 4-Trimethylammoniobutanoate => Carnitine. 4-Trimethylammoniobutanoate + 2-Oxoglutarate + Oxygen <=> Carnitine + Succinate + CO2 (R02397, EC 1.14.11.1). Catalysed by gamma-butyrobetaine dioxygenase: BamMC406_4975.

Name of this pathway: Lysine degradation - Burkholderia ambifaria MC40-6
KEGG pathway bac00310
Class: Metabolism > Amino acid metabolism
